AGORA2 Dorea formicigenerans ATCC 27755: Tyrosine metabolism
Organism: Dorea formicigenerans ATCC 27755
7 reactions and 7 genes.

- S-Adenosyl-L-methionine + Nicotinamide adenine dinucleotide phosphate - reduced + L-tyrosine ⇌ 5-Deoxyadenosine + proton + Iminoglycine + L-methionine + Nicotinamide adenine dinucleotide phosphate + p-Cresol in the cytosol. 2-iminoacetate synthase, encoded by 411461.4.2007.peg.
- 3,4-Dihydroxymandelaldehyde + proton + Nicotinamide adenine dinucleotide - reduced ⇌ 3,4-Dihydroxyphenylethyleneglycol + Nicotinamide adenine dinucleotide in the cytosol. 3, 4-Dihydroxyphenylethyleneglycol:NAD+ Oxidoreductase (EC 1.1.1.1), encoded by g.1356.peg.534.
- Nicotinamide adenine dinucleotide + Prephenate → 3-(4-hydroxyphenyl)pyruvate + Carbon dioxide + Nicotinamide adenine dinucleotide - reduced in the cytosol. prephenate dehydrogenase (EC 1.3.1.12), encoded by 411461.4.2079_15.peg.
- 2-Oxoglutarate + L-tyrosine ⇌ 3-(4-hydroxyphenyl)pyruvate + L-glutamate in the cytosol. Tyrosine Transaminase (EC 2.6.1.1, 2.6.1.5, 2.6.1.57, 2.6.1.9), encoded by 411461.4.2229_20.peg or 411461.4.2230_21_16.peg or 411461.4.2230_21_16.peg.
- Nicotinamide adenine dinucleotide phosphate + Prephenate → 3-(4-hydroxyphenyl)pyruvate + Carbon dioxide + Nicotinamide adenine dinucleotide phosphate - reduced in the cytosol. PrephenateNADP+ oxidoreductase(decarboxylating) (EC 1.3.1.13), encoded by g.1356.peg.1017.
- S-Adenosyl-L-methionine + Tyramine → N-methyltyraminium + S-Adenosyl-L-homocysteine + proton in the cytosol. Catechol O-Methyltransferase (EC 2.1.1.6), encoded by g.1356.peg.1160.
- Water + L-tyrosine → Ammonium + Phenol + Pyruvate in the cytosol. L tyrosine phenol lyase deaminating pyruvate forming (EC 4.1.99.19), no gene assigned.